A KEGG organism pathway
Organism: Mycobacterium tuberculosis KZN 4207 (Prokaryotes > Bacteria > Actinomycetota > Mycobacterium)
Derived from the reference map by orthology, which does not show that the pathway is active here.

Reaction sequence 1:
Step 1: L-Aspartate => Iminoaspartate. L-Aspartate + Oxygen <=> Iminoaspartate + Hydrogen peroxide (R00481, EC 1.4.3.16). Catalysed by L-aspartate oxidase: TBSG_02411.
Step 2: Iminoaspartate => Quinolinate. Quinolinate + 2 H2O + Orthophosphate <=> Iminoaspartate + Glycerone phosphate (R04292, EC 2.5.1.72). Catalysed by quinolinate synthase: TBSG_02412.
Step 3: Quinolinate => Nicotinate D-ribonucleotide. Nicotinate D-ribonucleotide + Diphosphate + CO2 <=> Quinolinate + 5-Phospho-alpha-D-ribose 1-diphosphate (R03348, EC 2.4.2.19). Catalysed by nicotinate-nucleotide pyrophosphorylase (carboxylating): TBSG_02410.
Step 4: Nicotinate D-ribonucleotide <=> Deamino-NAD+. ATP + Nicotinate D-ribonucleotide <=> Diphosphate + Deamino-NAD+ (R03005, EC 2.7.7.1, 2.7.7.18). Catalysed by nicotinate-nucleotide adenylyltransferase: TBSG_01563; HTH-type transcriptional regulator, transcriptional repressor of NAD biosynthesis genes: TBSG_00215.
Step 5: Deamino-NAD+ => NAD+. ATP + Deamino-NAD+ + L-Glutamine + H2O <=> AMP + Diphosphate + NAD+ + L-Glutamate (R00257, EC 6.3.5.1). Catalysed by NAD+ synthase (glutamine-hydrolysing): TBSG_01544.

Further reactions:
- Succinate semialdehyde => Succinate. Succinate semialdehyde + NAD+ + H2O <=> Succinate + NADH + H+ (R00713, EC 1.2.1.16). Catalysed by succinate-semialdehyde dehydrogenase / glutarate-semialdehyde dehydrogenase: TBSG_00238, TBSG_02277.
- Succinate semialdehyde => Succinate. Succinate semialdehyde + NADP+ + H2O <=> Succinate + NADPH + H+ (R00714, EC 1.2.1.16, 1.2.1.79). Catalysed by succinate-semialdehyde dehydrogenase / glutarate-semialdehyde dehydrogenase: TBSG_00238, TBSG_02277.
- Nicotinate D-ribonucleotide <=> Nicotinate. Nicotinate D-ribonucleotide + Diphosphate + ADP + Orthophosphate <=> Nicotinate + 5-Phospho-alpha-D-ribose 1-diphosphate + ATP + H2O + H+ (R01724, EC 6.3.4.21). Catalysed by nicotinate phosphoribosyltransferase: TBSG_00584, TBSG_02662.
- Nicotinate D-ribonucleoside <=> Nicotinate. Nicotinate D-ribonucleoside + Orthophosphate <=> Nicotinate + alpha-D-Ribose 1-phosphate + H+ (R02295, EC 2.4.2.1). Catalysed by purine-nucleoside phosphorylase: TBSG_03378.
- Deamino-NAD+ => Nicotinate D-ribonucleotide. Deamino-NAD+ + H2O <=> AMP + Nicotinate D-ribonucleotide (R03004, EC 3.6.1.22, 3.6.1.9). Catalysed by NAD+ diphosphatase: TBSG_03264; nucleoside triphosphate diphosphatase: TBSG_02986.
- Nicotinamide => Nicotinate. Nicotinamide + H2O <=> Nicotinate + Ammonia (R01268, EC 3.5.1.19). Catalysed by nicotinamidase/pyrazinamidase: TBSG_01951.
- NAD+ => Nicotinamide D-ribonucleotide. NAD+ + H2O <=> AMP + Nicotinamide D-ribonucleotide (R00103, EC 3.6.1.22, 3.6.1.9). Catalysed by NAD+ diphosphatase: TBSG_03264; nucleoside triphosphate diphosphatase: TBSG_02986.
- Nicotinamide D-ribonucleotide <=> NAD+. ATP + Nicotinamide D-ribonucleotide <=> Diphosphate + NAD+ (R00137, EC 2.7.7.1, 2.7.7.18). Catalysed by nicotinate-nucleotide adenylyltransferase: TBSG_01563; HTH-type transcriptional regulator, transcriptional repressor of NAD biosynthesis genes: TBSG_00215.
- NAD+ => NADP+. ATP + NAD+ <=> ADP + NADP+ (R00104, EC 2.7.1.23). Catalysed by NAD+ kinase: TBSG_02313.
- NAD+ <=> NADP+. NADPH + NAD+ <=> NADP+ + NADH (R00112, EC 1.6.1.1). Catalysed by NAD(P) transhydrogenase: TBSG_01272.
- NAD+ => Nicotinamide. NAD+ + Histone N6-acetyl-L-lysine + H2O <=> Nicotinamide + Histone-L-lysine + O-Acetyl-ADP-ribose + H+ (R10633, EC 2.3.1.286). Catalysed by NAD-dependent protein deacetylase/lipoamidase: TBSG_02845.
- NAD+ => Nicotinamide. NAD+ + Protein N6-acetyl-L-lysine + H2O <=> Nicotinamide + Protein lysine + O-Acetyl-ADP-ribose + H+ (R10634, EC 2.3.1.286). Catalysed by NAD-dependent protein deacetylase/lipoamidase: TBSG_02845.
- NAD+ <=> NADP+. NADPH + NAD+ + H+ <=> NADP+ + NADH + H+ (R13176, EC 7.1.1.1). Catalysed by proton-translocating NAD(P)+ transhydrogenase subunit alpha: TBSG_00158, TBSG_00159; proton-translocating NAD(P)+ transhydrogenase subunit beta: TBSG_00160.
- Nicotinamide-beta-riboside <=> Nicotinamide. Nicotinamide-beta-riboside + Orthophosphate <=> Nicotinamide + alpha-D-Ribose 1-phosphate (R02294, EC 2.4.2.1). Catalysed by purine-nucleoside phosphorylase: TBSG_03378.
- Nicotinamide-beta-riboside => Nicotinamide D-ribonucleotide. ATP + Nicotinamide-beta-riboside <=> ADP + Nicotinamide D-ribonucleotide (R02324, EC 2.7.1.22). Catalysed by HTH-type transcriptional regulator, transcriptional repressor of NAD biosynthesis genes: TBSG_00215.

Name of this pathway: Nicotinate and nicotinamide metabolism - Mycobacterium tuberculosis KZN 4207
KEGG pathway mtk00760
Class: Metabolism > Metabolism of cofactors and vitamins

Modules complete in this genome:
- NAD biosynthesis, aspartate => quinolinate => NAD (M00115)
